# Cardiolipin Biosynthesis CL(i-15:0/i-15:0/20:0/21:0) (PW451073)

Organism: Homo sapiens
Category: Metabolic

## Summary
Cardiolipin (CL) is an important component of the inner mitochondrial membrane where it constitutes about 20% of the total lipid composition. It is essential for the optimal function of numerous enzymes that are involved in mitochondrial energy metabolism (Wikipedia). Cardiolipin biosynthesis occurs mainly in the mitochondria, but there also exists an alternative synthesis route for CDP-diacylglycerol that takes place in the endoplasmic reticulum. This second route may supplement this pathway. All membrane-localized enzymes are coloured dark green in the image. First, dihydroxyacetone phosphate (or glycerone phosphate) from glycolysis is used by the cytosolic enzyme glycerol-3-phosphate dehydrogenase [NAD(+)] to synthesize sn-glycerol 3-phosphate. Second, the mitochondrial outer membrane enzyme glycerol-3-phosphate acyltransferase esterifies an acyl-group to the sn-1 position of sn-glycerol 3-phosphate to form 1-acyl-sn-glycerol 3-phosphate (lysophosphatidic acid or LPA). Third, the enzyme 1-acyl-sn-glycerol-3-phosphate acyltransferase converts LPA into phosphatidic acid (PA or 1,2-diacyl-sn-glycerol 3-phosphate) by esterifying an acyl-group to the sn-2 position of the glycerol backbone. PA is then transferred to the inner mitochondrial membrane to continue cardiolipin synthesis. Fourth, magnesium-dependent phosphatidate cytidylyltransferase catalyzes the conversion of PA into CDP-diacylglycerol. Fifth, CDP-diacylglycerol--glycerol-3-phosphate 3-phosphatidyltransferase synthesizes phosphatidylglycerophosphate (PGP). Sixth, phosphatidylglycerophosphatase and protein-tyrosine phosphatase dephosphorylates PGP to form phosphatidylglycerol (PG). Last, cardiolipin synthase catalyzes the synthesis of cardiolipin by transferring a phosphatidyl group from a second CDP-diacylglycerol to PG. It requires a divalent metal cation cofactor.

## Proteins
Glycerol-3-phosphate dehydrogenase [NAD(+)], cytoplasmic (GPD1, P21695); 1-Acyl-sn-glycerol-3-phosphate acyltransferase epsilon (AGPAT5, Q9NUQ2); Phosphatidate cytidylyltransferase 2 (CDS2, O95674); CDP-diacylglycerol--glycerol-3-phosphate 3-phosphatidyltransferase, mitochondrial (PGS1, Q32NB8); Phosphatidylglycerophosphatase and protein-tyrosine phosphatase 1 (PTPMT1, Q8WUK0); Cardiolipin synthase (CRLS1, Q9UJA2); Glycerol-3-phosphate acyltransferase

## Genes in the diagram
GPAM

## Metabolites
CDP-DG(i-15:0/i-15:0); Coenzyme A; Cytidine monophosphate; Cytidine triphosphate; Dihydroxyacetone phosphate; Glycerol 3-phosphate; Hydrogen Ion; Isopentadecanoyl-CoA; LysoPA(i-15:0/0:0); NAD; NADH; PA(i-15:0/i-15:0); PG(16:0/16:0); Phosphate; Pyrophosphate; Water

## Reactions among these elements
1. Dihydroxyacetone phosphate + NADH => Glycerol 3-phosphate + NAD; enzyme: Glycerol-3-phosphate dehydrogenase [NAD(+)], cytoplasmic (GPD1)
2. Isopentadecanoyl-CoA + Glycerol 3-phosphate => Coenzyme A + LysoPA(i-15:0/0:0); enzyme: Glycerol-3-phosphate acyltransferase

## References
PMID 16678169, PMID 21173190, PMID 22409430, PMID 16460752